OptFlux repository model iTH366: AminoAcids GluMetabolism
Organism: an organism that the file does not name
14 reactions and 13 genes.

1. glutamate dehydrogenase (NADP+), EC 1.4.1.4
   L Glutamate + H2O_H2O + NADP+ ⇌ 2 Oxoglutarate + H_H + Nicotinamide adenine dinucleotide phosphate reduced + Ammonium_H4N  (apicoplast)
   Genes: PF14_0286

2. aspartate_transaminase, EC 2.6.1.1
   2 Oxoglutarate + L Aspartate ⇌ L Glutamate + Oxaloacetate_C4H2O5  (mitochondria)
   Genes: PFB0200c

3. Glutamine-tRNA_ligase, EC 6.1.1.18
   ATP_C10H12N5O13P3 + L Glutamine + tRNA Gln R → AMP_C10H12N5O7P + L Glutaminyl tRNA Gln + Diphosphate_HO7P2  (cytosol)
   Genes: PF13_0170

4. glutamate synthase (NADH), EC 1.4.1.14
   2 Oxoglutarate + L Glutamine + H_H + Nicotinamide adenine dinucleotide reduced → 2 L Glutamate + NAD+  (cytosol)
   Genes: PF14_0334

5. Glutamate-tRNA_ligase, EC 6.1.1.17
   ATP_C10H12N5O13P3 + L Glutamate + tRNA Glu R → AMP_C10H12N5O7P + L Glutamyl tRNA Glu + Diphosphate_HO7P2  (cytosol)
   Genes: (MAL13P1_281) or (PF13_0170) or (PF13_0257)

6. Glutamate-ammonia_ligase, EC 6.3.1.2
   ATP_C10H12N5O13P3 + L Glutamate + Ammonium_H4N → ADP_C10H12N5O10P2 + L Glutamine + H_H + Phosphate_HO4P  (cytosol)
   Genes: PFI1110w

7. glutamine-fructose-6-phosphate transaminase (isomerizing), EC 2.6.1.16
   D Fructose 6 phosphate + L Glutamine → D Glucosamine 6 phosphate + L Glutamate  (cytosol)
   Genes: PF10_0245

8. glutamate_dehydrogenase, EC 1.4.1.2
   L Glutamate + H2O_H2O + NAD+ → 2 Oxoglutarate + H_H + Nicotinamide adenine dinucleotide reduced + Ammonium_H4N  (cytosol)
   Genes: PF08_0132

9. glutamate dehydrogenase (NADP+), EC 1.4.1.4
   L Glutamate + H2O_H2O + NADP+ ⇌ 2 Oxoglutarate + H_H + Nicotinamide adenine dinucleotide phosphate reduced + Ammonium_H4N  (cytosol)
   Genes: PF14_0164

10. aspartate_transaminase, EC 2.6.1.1
   2 Oxoglutarate + L Aspartate ⇌ L Glutamate + Oxaloacetate_C4H2O5  (cytosol)
   Genes: PFB0200c

11. Glutamate-cysteine_ligase, EC 6.3.2.2
   ATP_C10H12N5O13P3 + L Cysteine + L Glutamate → ADP_C10H12N5O10P2 + gamma L Glutamyl L cysteine + H_H + Phosphate_HO4P  (cytosol)
   Genes: PFI0925w

12. Carbamoyl-phosphate synthase (ammonia), EC 6.3.4.16
   2 ATP_C10H12N5O13P3 + Bicarbonate_CHO3 + Ammonium_H4N → 2 ADP_C10H12N5O10P2 + Carbamoyl phosphate + 2 H_H + Phosphate_HO4P  (cytosol)
   Genes: PF13_0044

13. GMP synthase (glutamine-hydrolysing), EC 6.3.5.2
   ATP_C10H12N5O13P3 + L Glutamine + H2O_H2O + Xanthosine 5 phosphate → AMP_C10H12N5O7P + L Glutamate + GMP_C10H12N5O8P + 2 H_H + Diphosphate_HO7P2  (cytosol)
   Genes: PF10_0123

14. Carbamoyl-phosphate synthase (glutamine-hydrolysing), EC 6.3.5.5
   2 ATP_C10H12N5O13P3 + L Glutamine + H2O_H2O + Bicarbonate_CHO3 → 2 ADP_C10H12N5O10P2 + Carbamoyl phosphate + L Glutamate + 2 H_H + Phosphate_HO4P  (cytosol)
   Genes: PF13_0044